Peptide metabolism in Homo sapiens (part 2 of 2)
Subsystem of blankName (saracardoso/Metabolic_Models), a genome-scale metabolic model of Homo sapiens. It holds 242 reactions.

124. Metabolism (Formation/Degradation) of LysCysHis (MAR11100)
   2 H2O + Lysyl-Cysteinyl-Histidine => cysteine + histidine + lysine  (cytosol) Closed in the default model.

125. Metabolism (Formation/Degradation) of LysGlnPhe (MAR11101)
   2 H2O + Lysyl-Glutaminyl-Phenylalanine => glutamine + lysine + phenylalanine  (cytosol) Closed in the default model.

126. Metabolism (Formation/Degradation) of LysGluGlu (MAR11102)
   2 H2O + Lysyl-Glutamyl-Glutamate => 2 glutamate + lysine  (cytosol) Closed in the default model.

127. Metabolism (Formation/Degradation) of LysLysLys (MAR11103)
   2 H2O + Lysyl-Lysyl-Lysine => 3 lysine  (cytosol) Closed in the default model.

128. Metabolism (Formation/Degradation) of LysPheIle (MAR11104)
   2 H2O + Lysyl-Phenylalanyl-Isoleucine => isoleucine + lysine + phenylalanine  (cytosol) Closed in the default model.

129. Metabolism (Formation/Degradation) of LysTrpArg (MAR11105)
   2 H2O + Lysyl-Tryptophanyl-Arginine => arginine + lysine + tryptophan  (cytosol) Closed in the default model.

130. Metabolism (Formation/Degradation) of LystyrIle (MAR11106)
   2 H2O + Lysyl-Tyrosyl-Isoleucine => isoleucine + lysine + tyrosine  (cytosol) Closed in the default model.

131. Metabolism (Formation/Degradation) of LysValPhe (MAR11107)
   2 H2O + Lysyl-Valyl-Phenylalanine => lysine + phenylalanine + valine  (cytosol) Closed in the default model.

132. Metabolism (Formation/Degradation) of LysValTrp (MAR11108)
   2 H2O + Lysyl-Valyl-Tryptophan => lysine + tryptophan + valine  (cytosol) Closed in the default model.

133. Metabolism (Formation/Degradation) of MetArgLeu (MAR11109)
   2 H2O + Methionyl-Arginyl-Leucine => arginine + leucine + methionine  (cytosol) Closed in the default model.

134. Metabolism (Formation/Degradation) of MetAsntyr (MAR11110)
   2 H2O + Methionyl-Asparaginyl-Tyrosine => asparagine + methionine + tyrosine  (cytosol) Closed in the default model.

135. Metabolism (Formation/Degradation) of MetGlntyr (MAR11111)
   2 H2O + Methionyl-Glutaminyl-Tyrosine => glutamine + methionine + tyrosine  (cytosol) Closed in the default model.

136. Metabolism (Formation/Degradation) of MetGlyArg (MAR11112)
   2 H2O + Methionyl-Glycyl-Arginine => arginine + glycine + methionine  (cytosol) Closed in the default model.

137. Metabolism (Formation/Degradation) of MetHisLys (MAR11113)
   2 H2O + Methionyl-Histidyl-Lysine => histidine + lysine + methionine  (cytosol) Closed in the default model.

138. Metabolism (Formation/Degradation) of MetMetIle (MAR11114)
   2 H2O + Methionyl-Methionyl-Isoleucine => isoleucine + 2 methionine  (cytosol) Closed in the default model.

139. Metabolism (Formation/Degradation) of MetPheArg (MAR11115)
   2 H2O + Methionyl-Phenylalanyl-Arginine => arginine + methionine + phenylalanine  (cytosol) Closed in the default model.

140. Metabolism (Formation/Degradation) of MetTrpPhe (MAR11116)
   2 H2O + Methionyl-Tryptophanyl-Phenylalanine => methionine + phenylalanine + tryptophan  (cytosol) Closed in the default model.

141. Metabolism (Formation/Degradation) of PheAsnMet (MAR11117)
   2 H2O + Phenylalanyl-Asparaginyl-Methionine => asparagine + methionine + phenylalanine  (cytosol) Closed in the default model.

142. Metabolism (Formation/Degradation) of PheAsp (MAR11118)
   H2O + Phenylalanyl-Aspartate => aspartate + phenylalanine  (cytosol) Closed in the default model.

143. Metabolism (Formation/Degradation) of PheGlnPhe (MAR11119)
   2 H2O + Phenylalanyl-Glutaminyl-Phenylalanine => glutamine + 2 phenylalanine  (cytosol) Closed in the default model.

144. Metabolism (Formation/Degradation) of PheLeu (MAR11120)
   H2O + Phenylalanyl-Leucine => leucine + phenylalanine  (cytosol) Closed in the default model.

145. Metabolism (Formation/Degradation) of PheLeuAsp (MAR11121)
   2 H2O + Phenylalanyl-Leucyl-Aspartate => aspartate + leucine + phenylalanine  (cytosol) Closed in the default model.

146. Metabolism (Formation/Degradation) of PheLeuHis (MAR11122)
   2 H2O + Phenylalanyl-Leucyl-Histidine => histidine + leucine + phenylalanine  (cytosol) Closed in the default model.

147. Metabolism (Formation/Degradation) of PheLysAla (MAR11123)
   2 H2O + Phenylalanyl-Lysyl-Alanine => alanine + lysine + phenylalanine  (cytosol) Closed in the default model.

148. Metabolism (Formation/Degradation) of PheLysPro (MAR11124)
   2 H2O + Phenylalanyl-Lysyl-Proline => lysine + phenylalanine + proline  (cytosol) Closed in the default model.

149. Metabolism (Formation/Degradation) of PhePhe (MAR11125)
   H2O + Phenylalanyl-Phenylalanine => 2 phenylalanine  (cytosol) Closed in the default model.

150. Metabolism (Formation/Degradation) of PhePheAsn (MAR11126)
   2 H2O + Phenylalanyl-Phenylalaninyl-Asparagine => asparagine + 2 phenylalanine  (cytosol) Closed in the default model.

151. Metabolism (Formation/Degradation) of PhePheThr (MAR11127)
   2 H2O + Phenylalanyl-Phenylalaninyl-Threonine => 2 phenylalanine + threonine  (cytosol) Closed in the default model.

152. Metabolism (Formation/Degradation) of PheProArg (MAR11128)
   2 H2O + Phenylalanyl-Prolyl-Arginine => arginine + phenylalanine + proline  (cytosol) Closed in the default model.

153. Metabolism (Formation/Degradation) of PheSerTrp (MAR11129)
   2 H2O + Phenylalanyl-Seryl-Tryptophan => phenylalanine + serine + tryptophan  (cytosol) Closed in the default model.

154. Metabolism (Formation/Degradation) of PheThrLys (MAR11130)
   2 H2O + Phenylalanyl-Threonyl-Lysine => lysine + phenylalanine + threonine  (cytosol) Closed in the default model.

155. Metabolism (Formation/Degradation) of PheTrpLeu (MAR11131)
   2 H2O + Phenylalanyl-Tryptophanyl-Leucine => leucine + phenylalanine + tryptophan  (cytosol) Closed in the default model.

156. Metabolism (Formation/Degradation) of Phetyr (MAR11132)
   H2O + Phenylalanyl-Tyrosine => phenylalanine + tyrosine  (cytosol) Closed in the default model.

157. Metabolism (Formation/Degradation) of PhetyrGln (MAR11133)
   2 H2O + Phenylalanyl-Tyrosinyl-Glutamine => glutamine + phenylalanine + tyrosine  (cytosol) Closed in the default model.

158. Metabolism (Formation/Degradation) of PhetyrLys (MAR11134)
   2 H2O + Phenylalanyl-Tyrosinyl-Lysine => lysine + phenylalanine + tyrosine  (cytosol) Closed in the default model.

159. Metabolism (Formation/Degradation) of ProArgAsp (MAR11135)
   2 H2O + Prolyl-Arginyl-Aspartate => arginine + aspartate + proline  (cytosol) Closed in the default model.

160. Metabolism (Formation/Degradation) of ProArgCys (MAR11136)
   2 H2O + Prolyl-Arginyl-Cysteine => arginine + cysteine + proline  (cytosol) Closed in the default model.

161. Metabolism (Formation/Degradation) of ProAsnCys (MAR11137)
   2 H2O + Prolyl-Asparaginyl-Cysteine => asparagine + cysteine + proline  (cytosol) Closed in the default model.

162. Metabolism (Formation/Degradation) of ProCys (MAR11138)
   H2O + Prolyl-Cysteine => cysteine + proline  (cytosol) Closed in the default model.

163. Metabolism (Formation/Degradation) of ProGlnPro (MAR11139)
   2 H2O + Prolyl-Glutaminyl-Proline => glutamine + 2 proline  (cytosol) Closed in the default model.

164. Metabolism (Formation/Degradation) of ProGluLys (MAR11140)
   2 H2O + Prolyl-Glutamatsyl-Lysine => glutamate + lysine + proline  (cytosol) Closed in the default model.

165. Metabolism (Formation/Degradation) of ProHis (MAR11141)
   H2O + Prolyl-Histidine => histidine + proline  (cytosol) Closed in the default model.

166. Metabolism (Formation/Degradation) of ProLeuArg (MAR11143)
   2 H2O + Prolyl-Leucyl-Arginine => arginine + leucine + proline  (cytosol) Closed in the default model.

167. Metabolism (Formation/Degradation) of ProLysPro (MAR11144)
   2 H2O + Prolyl-Lysyl-Proline => lysine + 2 proline  (cytosol) Closed in the default model.

168. Metabolism (Formation/Degradation) of ProPhe (MAR11145)
   H2O + Prolyl-Phenylalanine => phenylalanine + proline  (cytosol) Closed in the default model.

169. Metabolism (Formation/Degradation) of ProProArg (MAR11146)
   2 H2O + Prolyl-Prolyl-Arginine => arginine + 2 proline  (cytosol) Closed in the default model.

170. Metabolism (Formation/Degradation) of ProProPro (MAR11147)
   2 H2O + Prolyl-Prolyl-Proline => 3 proline  (cytosol) Closed in the default model.

171. Metabolism (Formation/Degradation) of ProTrpLys (MAR11148)
   2 H2O + Prolyl-Tryptophanyl-Lysine => lysine + proline + tryptophan  (cytosol) Closed in the default model.

172. Metabolism (Formation/Degradation) of ProTrpThr (MAR11149)
   2 H2O + Prolyl-Tryptophanyl-Threonine => proline + threonine + tryptophan  (cytosol) Closed in the default model.

173. Metabolism (Formation/Degradation) of ProValGln (MAR11150)
   2 H2O + Prolyl-Valyl-Glutamine => glutamine + proline + valine  (cytosol) Closed in the default model.

174. Metabolism (Formation/Degradation) of SerArgAla (MAR11151)
   2 H2O + Seryl-Arginyl-Alanine => alanine + arginine + serine  (cytosol) Closed in the default model.

175. Metabolism (Formation/Degradation) of SerArgTrp (MAR11152)
   2 H2O + Seryl-Arginyl-Tryptophan => arginine + serine + tryptophan  (cytosol) Closed in the default model.

176. Metabolism (Formation/Degradation) of SerCysArg (MAR11153)
   2 H2O + Seryl-Cysteinyl-Arginine => arginine + cysteine + serine  (cytosol) Closed in the default model.

177. Metabolism (Formation/Degradation) of SerGlyGlu (MAR11154)
   2 H2O + Seryl-Glycyl-Glutamate => glutamate + glycine + serine  (cytosol) Closed in the default model.

178. Metabolism (Formation/Degradation) of SerLysHis (MAR11155)
   2 H2O + Seryl-Lysyl-Histidine => histidine + lysine + serine  (cytosol) Closed in the default model.

179. Metabolism (Formation/Degradation) of SerPheLys (MAR11156)
   2 H2O + Seryl-Phenylalanyl-Lysine => lysine + phenylalanine + serine  (cytosol) Closed in the default model.

180. Metabolism (Formation/Degradation) of SerTrpHis (MAR11157)
   2 H2O + Seryl-Tryptophanyl-Histidine => histidine + serine + tryptophan  (cytosol) Closed in the default model.

181. Metabolism (Formation/Degradation) of ThrArgtyr (MAR11158)
   2 H2O + Threonyl-Arginyl-Tyrosine => arginine + threonine + tyrosine  (cytosol) Closed in the default model.

182. Metabolism (Formation/Degradation) of ThrAsntyr (MAR11159)
   2 H2O + Threonyl-Asparaginyl-Tyrosine => asparagine + threonine + tyrosine  (cytosol) Closed in the default model.

183. Metabolism (Formation/Degradation) of ThrGlnGlu (MAR11160)
   2 H2O + Threonyl-Glutaminyl-Glutamate => glutamate + glutamine + threonine  (cytosol) Closed in the default model.

184. Metabolism (Formation/Degradation) of ThrGlntyr (MAR11161)
   2 H2O + Threonyl-Glutaminyl-Tyrosine => glutamine + threonine + tyrosine  (cytosol) Closed in the default model.

185. Metabolism (Formation/Degradation) of ThrHisHis (MAR11162)
   2 H2O + Threonyl-Histidinyl-Histidine => 2 histidine + threonine  (cytosol) Closed in the default model.

186. Metabolism (Formation/Degradation) of ThrIleArg (MAR11163)
   2 H2O + Threonyl-Isoleucyl-Arginine => arginine + isoleucine + threonine  (cytosol) Closed in the default model.

187. Metabolism (Formation/Degradation) of ThrMetArg (MAR11164)
   2 H2O + Threonyl-Methionyl-Arginine => arginine + methionine + threonine  (cytosol) Closed in the default model.

188. Metabolism (Formation/Degradation) of ThrPheArg (MAR11165)
   2 H2O + Threonyl-Phenylalanyl-Arginine => arginine + phenylalanine + threonine  (cytosol) Closed in the default model.

189. Metabolism (Formation/Degradation) of ThrSerArg (MAR11166)
   2 H2O + Threonyl-Seryl-Arginine => arginine + serine + threonine  (cytosol) Closed in the default model.

190. Metabolism (Formation/Degradation) of ThrThrArg (MAR11167)
   2 H2O + Threonyl-Threonyl-Arginine => arginine + 2 threonine  (cytosol) Closed in the default model.

191. Metabolism (Formation/Degradation) of ThrtyrMet (MAR11168)
   2 H2O + Threonyl-Tyrosyl-Methionine => methionine + threonine + tyrosine  (cytosol) Closed in the default model.

192. Metabolism (Formation/Degradation) of TrpAlaPro (MAR11169)
   2 H2O + Tryptophanyl-Alanyl-Proline => alanine + proline + tryptophan  (cytosol) Closed in the default model.

193. Metabolism (Formation/Degradation) of TrpArgAla (MAR11170)
   2 H2O + Tryptophanyl-Arginyl-Alanine => alanine + arginine + tryptophan  (cytosol) Closed in the default model.

194. Metabolism (Formation/Degradation) of TrpAspAsp (MAR11171)
   2 H2O + Tryptophanyl-Aspartyl-Aspartate => 2 aspartate + tryptophan  (cytosol) Closed in the default model.

195. Metabolism (Formation/Degradation) of TrpGlnGln (MAR11172)
   2 H2O + Tryptophanyl-Glutaminyl-Glutamine => 2 glutamine + tryptophan  (cytosol) Closed in the default model.

196. Metabolism (Formation/Degradation) of TrpGluGly (MAR11173)
   2 H2O + Tryptophanyl-Glutamyl-Glycine => glutamate + glycine + tryptophan  (cytosol) Closed in the default model.

197. Metabolism (Formation/Degradation) of TrpGluLeu (MAR11174)
   2 H2O + Tryptophanyl-Glutamyl-Leucine => glutamate + leucine + tryptophan  (cytosol) Closed in the default model.

198. Metabolism (Formation/Degradation) of TrpGluPro (MAR11175)
   2 H2O + Tryptophanyl-Glutamyl-Proline => glutamate + proline + tryptophan  (cytosol) Closed in the default model.

199. Metabolism (Formation/Degradation) of TrpGlutyr (MAR11176)
   2 H2O + Tryptophanyl-Glutamyl-Tyrosine => glutamate + tryptophan + tyrosine  (cytosol) Closed in the default model.

200. Metabolism (Formation/Degradation) of TrpGlyVal (MAR11179)
   2 H2O + Tryptophanyl-Glycyl-Valine => glycine + tryptophan + valine  (cytosol) Closed in the default model.

201. Metabolism (Formation/Degradation) of TrpHisMet (MAR11180)
   2 H2O + Tryptophanyl-Histidyl-Methionine => histidine + methionine + tryptophan  (cytosol) Closed in the default model.

202. Metabolism (Formation/Degradation) of TrpIleLys (MAR11181)
   2 H2O + Tryptophanyl-Isoleucyl-Lysine => isoleucine + lysine + tryptophan  (cytosol) Closed in the default model.

203. Metabolism (Formation/Degradation) of TrpIleTrp (MAR11182)
   2 H2O + Tryptophanyl-Isoleucyl-Tryptophan => isoleucine + 2 tryptophan  (cytosol) Closed in the default model.

204. Metabolism (Formation/Degradation) of TrpLeuVal (MAR11183)
   2 H2O + Tryptophanyl-Leucyl-Valine => leucine + tryptophan + valine  (cytosol) Closed in the default model.

205. Metabolism (Formation/Degradation) of TrpLys (MAR11184)
   H2O + Tryptophanyl-Lysine => lysine + tryptophan  (cytosol) Closed in the default model.

206. Metabolism (Formation/Degradation) of TrpMetArg (MAR11185)
   2 H2O + Tryptophanyl-Methionyl-Arginine => arginine + methionine + tryptophan  (cytosol) Closed in the default model.

207. Metabolism (Formation/Degradation) of TrpMetVal (MAR11186)
   2 H2O + Tryptophanyl-Methionyl-Valine => methionine + tryptophan + valine  (cytosol) Closed in the default model.

208. Metabolism (Formation/Degradation) of TrpPhe (MAR11187)
   H2O + Tryptophanyl-Phenylalanine => phenylalanine + tryptophan  (cytosol) Closed in the default model.

209. Metabolism (Formation/Degradation) of TrpProLeu (MAR11189)
   2 H2O + Tryptophanyl-Prolyl-Leucine => leucine + proline + tryptophan  (cytosol) Closed in the default model.

210. Metabolism (Formation/Degradation) of TrpProVal (MAR11190)
   2 H2O + Tryptophanyl-Prolyl-Valine => proline + tryptophan + valine  (cytosol) Closed in the default model.

211. Metabolism (Formation/Degradation) of TrpSertyr (MAR11191)
   2 H2O + Tryptophanyl-Seryl-Tyrosine => serine + tryptophan + tyrosine  (cytosol) Closed in the default model.

212. Metabolism (Formation/Degradation) of TrpThrGlu (MAR11192)
   2 H2O + Tryptophanyl-Threonyl-Glutamate => glutamate + threonine + tryptophan  (cytosol) Closed in the default model.

213. Metabolism (Formation/Degradation) of TrpThrIle (MAR11193)
   2 H2O + Tryptophanyl-Threonyl-Isoleucine => isoleucine + threonine + tryptophan  (cytosol) Closed in the default model.

214. Metabolism (Formation/Degradation) of TrpThrtyr (MAR11194)
   2 H2O + Tryptophanyl-Threonyl-Tyrosine => threonine + tryptophan + tyrosine  (cytosol) Closed in the default model.

215. Metabolism (Formation/Degradation) of TrptyrGln (MAR11195)
   2 H2O + Tryptophanyl-Tyrosyl-Glutamine => glutamine + tryptophan + tyrosine  (cytosol) Closed in the default model.

216. Metabolism (Formation/Degradation) of Trptyrtyr (MAR11196)
   2 H2O + Tryptophanyl-Tyrosyl-Tyrosine => tryptophan + 2 tyrosine  (cytosol) Closed in the default model.

217. Metabolism (Formation/Degradation) of TrpValAsp (MAR11197)
   2 H2O + Tryptophanyl-Valyl-Aspartate => aspartate + tryptophan + valine  (cytosol) Closed in the default model.

218. Metabolism (Formation/Degradation) of TyrAla (MAR11198)
   H2O + Tyrosyl-Alanine => alanine + tyrosine  (cytosol) Closed in the default model.

219. Metabolism (Formation/Degradation) of TyrAlaPhe (MAR11199)
   2 H2O + Tyrosyl-Alaninyl-Phenylalanine => alanine + phenylalanine + tyrosine  (cytosol) Closed in the default model.

220. Metabolism (Formation/Degradation) of TyrArgGlu (MAR11200)
   2 H2O + Tyrosyl-Arginyl-Glutamate => arginine + glutamate + tyrosine  (cytosol) Closed in the default model.

221. Metabolism (Formation/Degradation) of TyrArgSer (MAR11201)
   2 H2O + Tyrosyl-Arginyl-Serine => arginine + serine + tyrosine  (cytosol) Closed in the default model.

222. Metabolism (Formation/Degradation) of TyrAspArg (MAR11202)
   2 H2O + Tyrosyl-Aspartyl-Arginine => arginine + aspartate + tyrosine  (cytosol) Closed in the default model.

223. Metabolism (Formation/Degradation) of TyrCysGly (MAR11203)
   2 H2O + Tyrosyl-Cysteinyl-Glycine => cysteine + glycine + tyrosine  (cytosol) Closed in the default model.

224. Metabolism (Formation/Degradation) of TyrCysThr (MAR11204)
   2 H2O + Tyrosyl-Cysteinyl-Threonine => cysteine + threonine + tyrosine  (cytosol) Closed in the default model.

225. Metabolism (Formation/Degradation) of TyrGlu (MAR11205)
   H2O + Tyrosyl-Glutamate => glutamate + tyrosine  (cytosol) Closed in the default model.

226. Metabolism (Formation/Degradation) of TyrLeuArg (MAR11206)
   2 H2O + Tyrosyl-Leucyl-Arginine => arginine + leucine + tyrosine  (cytosol) Closed in the default model.

227. Metabolism (Formation/Degradation) of TyrPhetyr (MAR11207)
   2 H2O + Tyrosyl-Phenylalanyl-Tyrosine => phenylalanine + 2 tyrosine  (cytosol) Closed in the default model.

228. Metabolism (Formation/Degradation) of TyrThr (MAR11208)
   H2O + Tyrosyl-Threonine => threonine + tyrosine  (cytosol) Closed in the default model.

229. Metabolism (Formation/Degradation) of TyrTrpPhe (MAR11209)
   2 H2O + Tyrosyl-Tryptophanyl-Phenylalanine => phenylalanine + tryptophan + tyrosine  (cytosol) Closed in the default model.

230. Metabolism (Formation/Degradation) of Tyrtyr (MAR11210)
   H2O + Tyrosyl-Tyrosine => 2 tyrosine  (cytosol) Closed in the default model.

231. Metabolism (Formation/Degradation) of TyrValMet (MAR11211)
   2 H2O + Tyrosyl-Valyl-Methionine => methionine + tyrosine + valine  (cytosol) Closed in the default model.

232. Metabolism (Formation/Degradation) of ValArgGly (MAR11212)
   2 H2O + Valyl-Arginyl-Glycine => arginine + glycine + valine  (cytosol) Closed in the default model.

233. Metabolism (Formation/Degradation) of ValHisAsn (MAR11213)
   2 H2O + Valyl-Histidyl-Asparagine => asparagine + histidine + valine  (cytosol) Closed in the default model.

234. Metabolism (Formation/Degradation) of ValLeuPhe (MAR11214)
   2 H2O + Valyl-Leucyl-Phenylalanine => leucine + phenylalanine + valine  (cytosol) Closed in the default model.

235. Metabolism (Formation/Degradation) of ValLystyr (MAR11215)
   2 H2O + Valyl-Lysyl-Tyrosine => lysine + tyrosine + valine  (cytosol) Closed in the default model.

236. Metabolism (Formation/Degradation) of ValPheArg (MAR11216)
   2 H2O + Valyl-Phenylalanyl-Arginine => arginine + phenylalanine + valine  (cytosol) Closed in the default model.

237. Metabolism (Formation/Degradation) of ValProTrp (MAR11217)
   2 H2O + Valyl-Prolyl-Tryptophan => proline + tryptophan + valine  (cytosol) Closed in the default model.

238. Metabolism (Formation/Degradation) of ValSerArg (MAR11218)
   2 H2O + Valyl-Seryl-Arginine => arginine + serine + valine  (cytosol) Closed in the default model.

239. Metabolism (Formation/Degradation) of ValTrpPhe (MAR11219)
   2 H2O + Valyl-Tryptophanyl-Phenylalanine => phenylalanine + tryptophan + valine  (cytosol) Closed in the default model.

240. Metabolism (Formation/Degradation) of ValTrpVal (MAR11220)
   2 H2O + Valyl-Tryptophanyl-Valine => tryptophan + 2 valine  (cytosol) Closed in the default model.

241. Metabolism (Formation/Degradation) of ValVal (MAR11221)
   H2O + Valyl-Valine => 2 valine  (cytosol) Closed in the default model.

242. Metabolism (Formation/Degradation) of TrpGlyAsp (MAR11222)
   2 H2O + Tryptophanyl-Glycyl-Aspartate => aspartate + glycine + tryptophan  (cytosol) Closed in the default model.